Terpenoid backbone biosynthesis in Escherichia coli P0301867 1
Subsystem of AGORA2 Escherichia coli P0301867 1, a genome-scale metabolic model of Escherichia coli P0301867 1, version 2.01. It holds 16 reactions and 9 genes.

reaction | equation | compartment | EC | gene rule | PMID
DXPS: 1-deoxy-D-xylulose 5-phosphate synthase | Glyceraldehyde 3-phosphate + proton + Pyruvate → Carbon dioxide + 1-deoxy-D-xylulose 5-phosphate | cytosol | 4.1.3.37 | 1116066.3.802.peg | -
DXPRIr: 1-deoxy-D-xylulose reductoisomerase, reversible | 1-deoxy-D-xylulose 5-phosphate + proton + Nicotinamide adenine dinucleotide phosphate - reduced ⇌ 2-C-methyl-D-erythritol 4-phosphate + Nicotinamide adenine dinucleotide phosphate | cytosol | 1.1.1.267 | ECP03018671_RS02125 | -
MEPCT: 2-C-methyl-D-erythritol 4-phosphate cytidylyltransferase | 2-C-methyl-D-erythritol 4-phosphate + CTP + proton → 4-(cytidine 5-diphospho)-2-C-methyl-D-erythritol + Diphosphate | cytosol | 2.7.7.60 | ECP03018671_RS17160 | -
CDPMEK: 4-(cytidine 5-diphospho)-2-C-methyl-D-erythritol kinase | 4-(cytidine 5-diphospho)-2-C-methyl-D-erythritol + ATP → 2-phospho-4-(cytidine 5-diphospho)-2-C-methyl-D-erythritol + ADP + proton | cytosol | 2.7.1.148 | ECP03018671_RS08075 | -
MECDPS: 2-C-methyl-D-erythritol 2,4-cyclodiphosphate synthase | 2-phospho-4-(cytidine 5-diphospho)-2-C-methyl-D-erythritol → 2-C-methyl-D-erythritol 2,4-cyclodiphosphate + CMP | cytosol | 4.6.1.12 | ECP03018671_RS17155 | -
MECDPDH2: 2C-methyl-D-erythritol 2,4 cyclodiphosphate dehydratase | 2-C-methyl-D-erythritol 2,4-cyclodiphosphate + Nicotinamide adenine dinucleotide - reduced → 1-hydroxy-2-methyl-2-(E)-butenyl 4-diphosphate + Water + Nicotinamide adenine dinucleotide | cytosol | 1.17.7.1 | ECP03018671_RS15250 | -
DMPPS: 1-hydroxy-2-methyl-2-(E)-butenyl 4-diphosphate reductase (dmpp) | 1-hydroxy-2-methyl-2-(E)-butenyl 4-diphosphate + proton + Nicotinamide adenine dinucleotide - reduced → Dimethylallyl diphosphate + Water + Nicotinamide adenine dinucleotide | cytosol | 1.17.1.2 | ECP03018671_RS01400 | -
DMPPS2r: 4-hydroxy-3-methylbut-2-enyl diphosphate reductase (NADP), reversible | 1-hydroxy-2-methyl-2-(E)-butenyl 4-diphosphate + proton + Nicotinamide adenine dinucleotide phosphate - reduced ⇌ Dimethylallyl diphosphate + Water + Nicotinamide adenine dinucleotide phosphate | cytosol | 1.17.1.2 | ECP03018671_RS01400 | -
IPDPS: 1-hydroxy-2-methyl-2-(E)-butenyl 4-diphosphate reductase (ipdp) | 1-hydroxy-2-methyl-2-(E)-butenyl 4-diphosphate + proton + Nicotinamide adenine dinucleotide - reduced → Water + Isopentenyl diphosphate + Nicotinamide adenine dinucleotide | cytosol | 1.17.1.2 | ECP03018671_RS01400 | -
GGTT: geranylgeranyltranstransferase | 2-trans,6-trans,10-trans-geranylgeranyl diphosphate(3-) + Isopentenyl diphosphate → all-trans-Pentaprenyl diphosphate + Diphosphate | cytosol | 2.5.1.81 | ECP03018671_RS19670 | -
PPTT: trans-pentaprenyltranstransferase | Isopentenyl diphosphate + all-trans-Pentaprenyl diphosphate → all-trans-Hexaprenyl diphosphate + Diphosphate | cytosol | 2.5.1.90 | ECP03018671_RS19670 | -
HEXTT: trans-hexaprenyltranstransferase | all-trans-Hexaprenyl diphosphate + Isopentenyl diphosphate → all-trans-Heptaprenyl diphosphate + Diphosphate | cytosol | 2.5.1.30 | ECP03018671_RS19670 | -
HETT: all-trans-Heptaprenyltransferase | all-trans-Heptaprenyl diphosphate + Isopentenyl diphosphate → all-trans-Octaprenyl diphosphate + Diphosphate | cytosol | 2.5.1.90 | ECP03018671_RS19670 | -
PREN: prenyl transferase | Farnesyl diphosphate + 4 Isopentenyl diphosphate → all-trans-Heptaprenyl diphosphate + 4 Diphosphate | cytosol | 2.5.1.30 | - | -
IPDPS2: isopentenyl-diphosphateNAD(P)+ oxidoreductase | 1-hydroxy-2-methyl-2-(E)-butenyl 4-diphosphate + proton + Nicotinamide adenine dinucleotide phosphate - reduced → Water + Isopentenyl diphosphate + Nicotinamide adenine dinucleotide phosphate | cytosol | 1.17.1.2 | ECP03018671_RS01400 | -
SDPNPT: solanesyl-diphosphate:4-hydroxybenzoate nonaprenyltransferase | 4-hydroxybenzoate + all-trans-Nonaprenyl diphosphate; solanesyl diphosphate ⇌ Nonaprenyl-4-hydroxybenzoate + Diphosphate | cytosol | - | ECP03018671_RS24820 | -